One subsystem of Anaerotruncus_SEED_model (itsamit/BovineGut), a genome-scale metabolic model of an organism or community that the file does not name: 7 reactions and 4 genes.
The model file names no subsystems; reactions are grouped by the subsystem or pathway that their identifiers have in BiGG, VMH, KEGG or MetaCyc, so a group may be only a fragment of its pathway.

reaction | equation | compartment | EC | gene rule | PMID
rxn04723 | H2O + NAD + 3-Methylsalicylaldehyde <=> NADH + 2 H+ + 3-Methylsalicylate | cytosol_0 | 1.2.1.- | fig|6666666.1104744.peg.2404 | -
2 naphthylmethanol NAD plus oxidoreductase | NAD + (2-Naphthyl)methanol <=> NADH + H+ + 2-Naphthaldehyde | cytosol_0 | 1.1.1.1 | fig|6666666.1104744.peg.3371 or fig|6666666.1104744.peg.3437 or fig|6666666.1104744.peg.3680 | -
rxn04737 | H2O + NAD + 2-Naphthaldehyde <=> NADH + 2 H+ + 2-Naphthoic acid | cytosol_0 | 1.2.1.- | fig|6666666.1104744.peg.2404 | -
salicylaldehyde:NAD+ oxidoreductase | H2O + NAD + Salicylaldehyde <=> NADH + 2 H+ + SALC | cytosol_0 | 1.2.1.-, 1.2.1.65 | fig|6666666.1104744.peg.2404 | -
1 hydroxymethylnaphthalene NAD plus oxidoreductase | NAD + 1-Naphthalenemethanol <=> NADH + H+ + 1-Naphthaldehyde | cytosol_0 | 1.1.1.1 | fig|6666666.1104744.peg.3680 or fig|6666666.1104744.peg.3371 or fig|6666666.1104744.peg.3437 | -
rxn04727 | H2O + NAD + 1-Naphthaldehyde <=> NADH + 2 H+ + 1-Naphthoic acid | cytosol_0 | 1.2.1.- | fig|6666666.1104744.peg.2404 | -
rxn04744 | H2O + NAD + 4-Hydroxymethylsalicylaldehyde <=> NADH + 2 H+ + 4-Hydroxymethylsalicylate | cytosol_0 | 1.2.1.- | fig|6666666.1104744.peg.2404 | -

Genes: fig|6666666.1104744.peg.2404, fig|6666666.1104744.peg.3371, fig|6666666.1104744.peg.3437, fig|6666666.1104744.peg.3680

Subsystem: Naphthalene degradation